One subsystem of AGORA2 Salmonella enterica subsp enterica serovar Enteritidis str 13 1, a genome-scale metabolic model of Salmonella enterica subsp enterica serovar Enteritidis str 13 1, version 2.01: 17 reactions and 22 genes.

1. 5aizc decarboxylase, EC 4.1.1.21
   5-amino-1-(5-phospho-D-ribosyl)imidazole-4-carboxylate + H+ → 5-amino-1-(5-phospho-D-ribosyl)imidazole + CO2  (cytosol)
   Genes: (SEE13_RS25215 and SEE13_RS25210) or SEE13_RS25215 or SEE13_RS25210

2. 5-Hydroxyisourate amidohydrolase
   5-Hydroxyisourate + H2O ⇌ 5-Hydroxy-2-oxo-4-ureido-2,5-dihydro-1H-imidazole-5-carboxylate + H+  (cytosol)
   Genes: WP_000459957.1 or WP_000126602.1 or SEE13_RS46010

3. Adenosine Deaminase, EC 3.5.4.4
   Adenosine + H2O + H+ → Inosine + Ammonium  (cytosol)
   Genes: SEE13_RS42340 or WP_000565571.1

4. Purine-Nucleoside Phosphorylase (Inosine), EC 2.4.2.1, 2.4.2.15
   Inosine + phosphate ⇌ Hypoxanthine + alpha-D-Ribose 1-phosphate  (cytosol)
   Genes: SEE13_RS29460 or SEE13_RS31265 or (WP_001119748.1 or WP_000224865.1)

5. Purine-Nucleoside Phosphorylase (Deoxyinosine), EC 2.4.2.1, 2.4.2.4
   Deoxyinosine + phosphate ⇌ 2-Deoxy-D-ribose 1-phosphate + Hypoxanthine  (cytosol)
   Genes: SEE13_RS29460 or SEE13_RS31265 or (WP_000224865.1 or WP_001119748.1)

6. Purine-Nucleoside Phosphorylase (Deoxyadenosine), EC 2.4.2.1
   2-deoxyadenosine + phosphate ⇌ 2-Deoxy-D-ribose 1-phosphate + Adenine  (cytosol)
   Genes: SEE13_RS29460 or SEE13_RS31265 or (WP_000224865.1 or WP_001119748.1)

7. Purine-Nucleoside Phosphorylase (Deoxyguanosine), EC 2.4.2.1, 2.4.2.4
   Deoxyguanosine + phosphate ⇌ 2-Deoxy-D-ribose 1-phosphate + Guanine  (cytosol)
   Genes: SEE13_RS29460 or SEE13_RS31265 or (WP_001119748.1 or WP_000224865.1)

8. Guanine Deaminase, EC 3.5.4.3
   Guanine + H2O + H+ → Ammonium + Xanthine  (cytosol)
   Genes: WP_000565571.1 or SEE13_RS42340

9. xanthine phosphoribosyltransferase, EC 2.4.2.22, 2.4.2.8
   5-Phospho-alpha-D-ribose 1-diphosphate + Xanthine → Diphosphate + Xanthosine 5-phosphate  (cytosol)
   Genes: SEE13_RS44030 or SEE13_RS26270 or WP_001292018.1

10. Purine-Nucleoside Phosphorylase (Guanosine), EC 2.4.2.1, 2.4.2.15
   Guanosine + phosphate ⇌ Guanine + alpha-D-Ribose 1-phosphate  (cytosol)
   Genes: SEE13_RS29460 or SEE13_RS31265 or (WP_001119748.1 or WP_000224865.1)

11. Purine nucleoside:orthophosphate ribosyltransferase
   Nebularine + phosphate ⇌ Purine + alpha-D-Ribose 1-phosphate  (cytosol)
   Genes: WP_001119748.1 or WP_000224865.1

12. adenosine hydrolase, EC 3.2.2.8
   Adenosine + H2O → Adenine + D-ribose  (cytosol)
   Genes: SEE13_RS29085

13. allantoinase, EC 3.5.2.5
   Allantoin + H2O → allantoate + H+  (cytosol)
   Genes: SEE13_RS25265

14. Allantoate amidinohydrolase, EC 3.5.3.4
   allantoate + H2O ⇌ (-)-Ureidoglycolate + Urea  (cytosol)
   Genes: WP_000195683.1

15. ureidoglycolate dehydrogenase, EC 1.1.1.154
   NAD+ + (-)-Ureidoglycolate → H+ + NADH + Oxalureate  (cytosol)
   Genes: (WP_000703943.1 or WP_000104231.1 or SEE13_RS25240) or (SEE13_RS25240 or WP_000703943.1 or WP_000104231.1)

16. (S)-urdglyc[c]:nad[c]P+ oxidoreductase, EC 1.1.1.154
   NADP+ + (-)-Ureidoglycolate ⇌ H+ + NADPH + Oxalureate  (cytosol)
   Genes: (SEE13_RS25240 or WP_000104231.1 or WP_000703943.1) or (WP_000703943.1 or WP_000104231.1 or SEE13_RS25240)

17. 5-Nucleotidase (IMP), EC 3.1.3.5, 3.1.3.99
   H2O + IMP → Inosine + phosphate  (cytosol)
   Genes: SEE13_RS29175 or SEE13_RS27885

Subsystem: Purine catabolism